Leptolyngbya_sp.O-77 (paromita98/RECONSTRUCTION-OF-GENOME-SCALE-METABOLIC-MODEL): L-tryptophan biosynthesis
Organism: an organism or community that the file does not name
7 reactions and 8 genes.

- NH3 + Chorismate -> H2O + H+ + Pyruvate + Anthranilate in the cytosol. chorismate pyruvate-lyase (amino-accepting; anthranilate-forming) (EC 4.1.3.27), encoded by NZ_AP017367_1_3964487_3965068 and NZ_AP017367_1_4929096_4927561.
- PRPP + Anthranilate -> PPi + H+ + N-5-phosphoribosyl-anthranilate in the cytosol. N-(5-Phospho-D-ribosyl)anthranilate:pyrophosphate phosphoribosyl-transferase (EC 2.4.2.18), encoded by NZ_AP017367_1_4571124_4570222.
- N-5-phosphoribosyl-anthranilate <-> 1-(2-carboxyphenylamino)-1-deoxyribulose 5-phosphate in the cytosol. N-(5-Phospho-beta-D-ribosyl)anthranilate ketol-isomerase (EC 5.3.1.24), encoded by NZ_AP017367_1_1301433_1300801.
- H+ + 1-(2-carboxyphenylamino)-1-deoxyribulose 5-phosphate -> H2O + CO2 + Indoleglycerol phosphate in the cytosol. 1-(2-Carboxyphenylamino)-1-deoxy-D-ribulose-5-phosphate carboxy-lyase(cyclizing) (EC 4.1.1.48), encoded by NZ_AP017367_1_3705134_3705919.
- Indoleglycerol phosphate <-> indol + Glyceraldehyde3-phosphate in the cytosol. (1S,2R)-1-C-(indol-3-yl)glycerol 3-phosphate D-glyceraldehyde-3-phosphate-lyase (EC 4.2.1.20), encoded by NZ_AP017367_1_2715147_2715887 and NZ_AP017367_1_5188923_5187733.
- L-Serine + indol -> H2O + L-Tryptophan in the cytosol. L-serine hydro-lyase (adding indole; L-tryptophan-forming) (EC 4.2.1.20), encoded by NZ_AP017367_1_2715147_2715887 and NZ_AP017367_1_5188923_5187727.
- L-Glutamine + Chorismate -> H+ + Pyruvate + L-Glutamate + Anthranilate in the cytosol. Chorismate pyruvate-lyase (amino-accepting) (EC 4.1.3.27), encoded by NZ_AP017367_1_3964487_3965068 and NZ_AP017367_1_4929096_4927561.

Genes: NZ_AP017367_1_2715147_2715887, NZ_AP017367_1_5188923_5187727, NZ_AP017367_1_3964487_3965068, NZ_AP017367_1_4929096_4927561, NZ_AP017367_1_4571124_4570222, NZ_AP017367_1_5188923_5187733, NZ_AP017367_1_3705134_3705919, NZ_AP017367_1_1301433_1300801